guanosine nucleotides degradation III in an organism or community that the file does not name
Subsystem of Rectum.out.p_ctg.gfa.seq.fa.len.circular.fa.160 (ParkinsonLab/ChickenGIT_modeling), a genome-scale metabolic model of an organism or community that the file does not name. It holds 11 reactions and 3 genes.

1. Adenosine:phosphate alpha-D-ribosyltransferase, EC 2.4.2.1
   Phosphate + Adenosine <=> Adenine + Ribose 1-phosphate  (cytosol)
   Genes: Rectum_out_p_ctg_gfa_seq_fa_len_circular_364871_365668 or Rectum_out_p_ctg_gfa_seq_fa_len_circular_435691_436479
   KEGG R01561; MetaNetX MNXR103343

2. Deoxyadenosine:orthophosphate ribosyltransferase, EC 2.4.2.1
   Phosphate + Deoxyadenosine <=> Adenine + deoxyribose-1-phosphate  (cytosol)
   Genes: Rectum_out_p_ctg_gfa_seq_fa_len_circular_364871_365668 or Rectum_out_p_ctg_gfa_seq_fa_len_circular_435691_436479
   KEGG R02557; MetaNetX MNXR103344

3. Deoxyguanosine:orthophosphate ribosyltransferase, EC 2.4.2.2, 2.4.2.4
   Phosphate + Deoxyguanosine <=> Guanine + deoxyribose-1-phosphate  (cytosol)
   Genes: Rectum_out_p_ctg_gfa_seq_fa_len_circular_1667709_1668977 or Rectum_out_p_ctg_gfa_seq_fa_len_circular_364871_365668 or Rectum_out_p_ctg_gfa_seq_fa_len_circular_435691_436479
   KEGG R01969; MetaNetX MNXR103346

4. guanosine:phosphate alpha-D-ribosyltransferase, EC 2.4.2.1
   Phosphate + Guanosine <=> Ribose 1-phosphate + Guanine  (cytosol)
   Genes: Rectum_out_p_ctg_gfa_seq_fa_len_circular_364871_365668 or Rectum_out_p_ctg_gfa_seq_fa_len_circular_435691_436479
   KEGG R02147; MetaNetX MNXR103345

5. inosine:phosphate alpha-D-ribosyltransferase, EC 2.4.2.1
   Phosphate + Inosine <=> Ribose 1-phosphate + HYXN  (cytosol)
   Genes: Rectum_out_p_ctg_gfa_seq_fa_len_circular_364871_365668 or Rectum_out_p_ctg_gfa_seq_fa_len_circular_435691_436479
   KEGG R01863; MetaNetX MNXR103347

6. Deoxyinosine:orthophosphate ribosyltransferase, EC 2.4.2.2, 2.4.2.4
   Phosphate + Deoxyinosine <=> HYXN + deoxyribose-1-phosphate  (cytosol)
   Genes: Rectum_out_p_ctg_gfa_seq_fa_len_circular_1667709_1668977 or Rectum_out_p_ctg_gfa_seq_fa_len_circular_364871_365668 or Rectum_out_p_ctg_gfa_seq_fa_len_circular_435691_436479
   KEGG R02748; MetaNetX MNXR103348

7. deoxyuridine:orthophosphate 2-deoxy-D-ribosyltransferase, EC 2.4.2.2, 2.4.2.4
   Phosphate + Deoxyuridine <=> Uracil + deoxyribose-1-phosphate  (cytosol)
   Genes: Rectum_out_p_ctg_gfa_seq_fa_len_circular_1667709_1668977 or Rectum_out_p_ctg_gfa_seq_fa_len_circular_364871_365668 or Rectum_out_p_ctg_gfa_seq_fa_len_circular_435691_436479
   KEGG R02484; MetaNetX MNXR97818

8. purine-nucleoside:phosphate ribosyltransferase, EC 2.4.2.1
   Phosphate + Nebularine <=> Ribose 1-phosphate + Purine  (cytosol)
   Genes: Rectum_out_p_ctg_gfa_seq_fa_len_circular_364871_365668 or Rectum_out_p_ctg_gfa_seq_fa_len_circular_435691_436479
   KEGG R08368; MetaNetX MNXR103350

9. N-Ribosylnicotinamide:orthophosphate ribosyltransferase, EC 2.4.2.1
   Phosphate + N-Ribosylnicotinamide => H+ + Ribose 1-phosphate + Nicotinamide  (cytosol)
   Genes: Rectum_out_p_ctg_gfa_seq_fa_len_circular_364871_365668 or Rectum_out_p_ctg_gfa_seq_fa_len_circular_435691_436479
   KEGG R02294; MetaNetX MNXR103048

10. Nicotinate D-ribonucleoside:orthophosphate ribosyltransferase, EC 2.4.2.1
   Phosphate + Nicotinate D-ribonucleoside => H+ + Ribose 1-phosphate + Niacin  (cytosol)
   Genes: Rectum_out_p_ctg_gfa_seq_fa_len_circular_364871_365668 or Rectum_out_p_ctg_gfa_seq_fa_len_circular_435691_436479
   KEGG R02295; MetaNetX MNXR102011

11. Xanthosine:orthophosphate ribosyltransferase, EC 2.4.2.1
   Phosphate + Xanthosine => Ribose 1-phosphate + XAN  (cytosol)
   Genes: Rectum_out_p_ctg_gfa_seq_fa_len_circular_364871_365668 or Rectum_out_p_ctg_gfa_seq_fa_len_circular_435691_436479
   KEGG R02297; MetaNetX MNXR103349

Genes: Rectum_out_p_ctg_gfa_seq_fa_len_circular_364871_365668, Rectum_out_p_ctg_gfa_seq_fa_len_circular_435691_436479, Rectum_out_p_ctg_gfa_seq_fa_len_circular_1667709_1668977